Nucleotide metabolism - Burkholderia gladioli ATCC 10248
KEGG pathway bgo01232
Organism: Burkholderia gladioli ATCC 10248 (Prokaryotes > Bacteria > Betaproteobacteria > Burkholderia)
Projected from a reference pathway through KEGG orthologs, so not all of it need apply to this organism.
Class: Pathway map

[Deoxyribonucleotide biosynthesis, ADP/GDP/CDP/UDP => dATP/dGTP/dCTP/dUTP (module M00053, complete in this genome)]
1. ADP => dADP. dADP + Thioredoxin disulfide + H2O <=> Thioredoxin + ADP (R02017, EC 1.17.4.1). Catalysed by ribonucleoside-diphosphate reductase alpha chain: BM43_1924; ribonucleoside-diphosphate reductase beta chain: BM43_1925.
2. dADP <=> dATP. ATP + dADP <=> ADP + dATP (R01137, EC 2.7.4.6). Catalysed by nucleoside-diphosphate kinase: BM43_3610.
3. New starting compound: GDP => dGDP. dGDP + Thioredoxin disulfide + H2O <=> GDP + Thioredoxin (R02019, EC 1.17.4.1). Catalysed by ribonucleoside-diphosphate reductase alpha chain: BM43_1924; ribonucleoside-diphosphate reductase beta chain: BM43_1925.
4. dGDP <=> dGTP. ATP + dGDP <=> ADP + dGTP (R01857, EC 2.7.4.6). Catalysed by nucleoside-diphosphate kinase: BM43_3610.
5. New starting compound: CDP => dCDP. dCDP + Thioredoxin disulfide + H2O <=> Thioredoxin + CDP (R02024, EC 1.17.4.1). Catalysed by ribonucleoside-diphosphate reductase alpha chain: BM43_1924; ribonucleoside-diphosphate reductase beta chain: BM43_1925.
6. dCDP <=> dCTP. ATP + dCDP <=> ADP + dCTP (R02326, EC 2.7.4.6). Catalysed by nucleoside-diphosphate kinase: BM43_3610.
7. New starting compound: UDP <=> dUDP. dUDP + Thioredoxin disulfide + H2O <=> Thioredoxin + UDP (R02018, EC 1.17.4.1). Catalysed by ribonucleoside-diphosphate reductase alpha chain: BM43_1924; ribonucleoside-diphosphate reductase beta chain: BM43_1925.
8. dUDP <=> dUTP. ATP + dUDP <=> ADP + dUTP (R02331, EC 2.7.4.6). Catalysed by nucleoside-diphosphate kinase: BM43_3610.

[Pyrimidine deoxyribonucleotide biosynthesis, UDP => dTTP (module M00938, complete in this genome)]
1. UDP <=> dUDP. Reaction R02018 (BM43_1924, BM43_1925), as in step 7 of module M00053.
2. dUDP <=> dUTP. Reaction R02331 (BM43_3610), as in step 8 of module M00053.
3. dUTP => dUMP. dUTP + H2O <=> dUMP + Diphosphate (R02100, EC 3.6.1.23). Catalysed by dUTP diphosphatase: dut (BM43_715).
4. dUMP => dTMP. dUMP + 5,10-Methylenetetrahydrofolate <=> Dihydrofolate + dTMP (R02101, EC 2.1.1.45). Catalysed by thymidylate synthase: thyA (BM43_2383).
5. dTMP => dTDP. ATP + dTMP <=> ADP + dTDP (R02094, EC 2.7.4.9). Catalysed by dTMP kinase: tmk (BM43_3682).
6. dTDP <=> dTTP. ATP + dTDP <=> ADP + dTTP (R02093, EC 2.7.4.6). Catalysed by nucleoside-diphosphate kinase: BM43_3610.

[Guanine ribonucleotide biosynthesis, IMP => GDP,GTP (module M00050, complete in this genome)]
1. IMP => Xanthosine 5'-phosphate. IMP + NAD+ + H2O <=> Xanthosine 5'-phosphate + NADH + H+ (R01130, EC 1.1.1.205). Catalysed by IMP dehydrogenase: guaB (BM43_3830).
2. Xanthosine 5'-phosphate => GMP. ATP + Xanthosine 5'-phosphate + Ammonia <=> AMP + Diphosphate + GMP (R01230, EC 6.3.5.2). Catalysed by GMP synthase (glutamine-hydrolysing): BM43_1452, BM43_2825, guaA (BM43_3828). Alternatively: ATP + Xanthosine 5'-phosphate + L-Glutamine + H2O <=> AMP + Diphosphate + GMP + L-Glutamate (R01231, EC 6.3.5.2). Catalysed by GMP synthase (glutamine-hydrolysing): BM43_1452, BM43_2825, guaA.
3. GMP <=> GDP. ATP + GMP <=> ADP + GDP (R00332, EC 2.7.4.8). Catalysed by guanylate kinase: gmk (BM43_2290).
4. GDP <=> GTP. ATP + GDP <=> ADP + GTP (R00330, EC 2.7.4.6). Catalysed by nucleoside-diphosphate kinase: BM43_3610.

[Pyrimidine ribonucleotide biosynthesis, UMP => UDP/UTP,CDP/CTP (module M00052, complete in this genome)]
1. UMP <=> UDP. ATP + UMP <=> ADP + UDP (R00158, EC 2.7.4.22). Catalysed by uridylate kinase: pyrH (BM43_3852).
2. UDP <=> UTP. ATP + UDP <=> ADP + UTP (R00156, EC 2.7.4.6). Catalysed by nucleoside-diphosphate kinase: BM43_3610.
3. UTP => CTP. ATP + UTP + Ammonia <=> ADP + Orthophosphate + CTP (R00571, EC 6.3.4.2). Catalysed by CTP synthase: pyrG (BM43_231). Alternatively: ATP + UTP + L-Glutamine + H2O <=> ADP + Orthophosphate + CTP + L-Glutamate (R00573, EC 6.3.4.2). Catalysed by CTP synthase: pyrG.
4. CTP <=> CDP. ATP + CDP <=> ADP + CTP (R00570, EC 2.7.4.6). Catalysed by nucleoside-diphosphate kinase: BM43_3610.

[Adenine ribonucleotide degradation, AMP => Urate (module M00958, complete in this genome)]
1. AMP => IMP. Reaction R00181. No gene is listed for this step.
2. IMP => Inosine. IMP + H2O <=> Inosine + Orthophosphate (R01126, EC 3.1.3.5). Catalysed by 5'/3'-nucleotidase: surE (BM43_3618), surE (BM43_744).
3. From the substrate of step 1: AMP => Adenosine. AMP + H2O <=> Adenosine + Orthophosphate (R00183, EC 3.1.3.5). Catalysed by 5'/3'-nucleotidase: surE.
4. Adenosine => Inosine. Adenosine + H2O <=> Inosine + Ammonia (R01560, EC 3.5.4.4). Catalysed by purine-nucleoside/S-methyl-5'-thioadenosine phosphorylase / adenosine deaminase: BM43_3587.
5. Inosine <=> Hypoxanthine. Inosine + Orthophosphate <=> Hypoxanthine + alpha-D-Ribose 1-phosphate (R01863, EC 2.4.2.1). Catalysed by purine-nucleoside/S-methyl-5'-thioadenosine phosphorylase / adenosine deaminase: BM43_3587.
6. Hypoxanthine => Xanthine. Hypoxanthine + NAD+ + H2O <=> Xanthine + NADH + H+ (R01768, EC 1.17.1.4). Catalysed by xanthine dehydrogenase YagR molybdenum-binding subunit: BM43_6182; xanthine dehydrogenase YagS FAD-binding subunit: BM43_6181; xanthine dehydrogenase small subunit: xdhA (BM43_2141); xanthine dehydrogenase large subunit: xdhB (BM43_2142); xanthine dehydrogenase YagT iron-sulfur-binding subunit: BM43_6180.
7. Xanthine => Urate. Xanthine + NAD+ + H2O <=> Urate + NADH + H+ (R02103, EC 1.17.1.4). Catalysed by xanthine dehydrogenase YagR molybdenum-binding subunit: BM43_6182; xanthine dehydrogenase YagS FAD-binding subunit: BM43_6181; xanthine dehydrogenase small subunit: xdhA; xanthine dehydrogenase large subunit: xdhB; xanthine dehydrogenase YagT iron-sulfur-binding subunit: BM43_6180.

[Adenine ribonucleotide biosynthesis, IMP => ADP,ATP (module M00049, complete in this genome)]
1. IMP => N6-(1,2-Dicarboxyethyl)-AMP. GTP + IMP + L-Aspartate <=> GDP + Orthophosphate + N6-(1,2-Dicarboxyethyl)-AMP (R01135, EC 6.3.4.4). Catalysed by adenylosuccinate synthase: purA (BM43_3596).
2. N6-(1,2-Dicarboxyethyl)-AMP => AMP. N6-(1,2-Dicarboxyethyl)-AMP <=> Fumarate + AMP (R01083, EC 4.3.2.2). Catalysed by adenylosuccinate lyase: purB (BM43_1983).
3. AMP <=> ADP. ATP + AMP <=> 2 ADP (R00127, EC 2.7.4.3). Catalysed by adenylate kinase: adk (BM43_752).
4. ADP <=> ATP. ATP + NDP <=> ADP + Nucleoside triphosphate (R00331, EC 2.7.4.6). Catalysed by nucleoside-diphosphate kinase: BM43_3610.

[Guanine ribonucleotide degradation, GMP => Urate (module M00959, complete in this genome)]
1. GMP => Guanosine. GMP + H2O <=> Guanosine + Orthophosphate (R01227, EC 3.1.3.5). Catalysed by 5'/3'-nucleotidase: surE.
2. Guanosine <=> Guanine. Guanosine + Orthophosphate <=> Guanine + alpha-D-Ribose 1-phosphate (R02147, EC 2.4.2.1). Catalysed by purine-nucleoside/S-methyl-5'-thioadenosine phosphorylase / adenosine deaminase: BM43_3587.
3. Guanine => Xanthine. Guanine + H2O <=> Xanthine + Ammonia (R01676, EC 3.5.4.3). Catalysed by guanine deaminase: guaD (BM43_2307).
4. Xanthine => Urate. Reaction R02103 (BM43_6182, BM43_6181, xdhA, xdhB, BM43_6180), as in step 7 of module M00958.

[Further reactions]
  AMP => Adenine. AMP + H2O <=> Adenine + D-Ribose 5-phosphate (R00182, EC 3.2.2.4). Catalysed by AMP nucleosidase: amn (BM43_5814).
  Adenine <=> AMP. AMP + Diphosphate <=> Adenine + 5-Phospho-alpha-D-ribose 1-diphosphate (R00190, EC 2.4.2.7). Catalysed by adenine phosphoribosyltransferase: apt (BM43_985).
  Adenine => Hypoxanthine. Adenine + H2O <=> Hypoxanthine + Ammonia (R01244, EC 3.5.4.2). Catalysed by adenine deaminase: add (BM43_2309).
  Hypoxanthine => IMP. IMP + Diphosphate <=> Hypoxanthine + 5-Phospho-alpha-D-ribose 1-diphosphate (R01132, EC 2.4.2.8). Catalysed by hypoxanthine phosphoribosyltransferase: BM43_1919.
  dGTP => Deoxyguanosine. dGTP + H2O <=> Deoxyguanosine + Triphosphate (R01856, EC 3.1.5.1). Catalysed by dGTPase: dgt (BM43_1742).
  dGMP => Deoxyguanosine. dGMP + H2O <=> Deoxyguanosine + Orthophosphate (R01968, EC 3.1.3.5). Catalysed by 5'/3'-nucleotidase: surE.
  Guanine => GMP. GMP + Diphosphate <=> Guanine + 5-Phospho-alpha-D-ribose 1-diphosphate (R01229, EC 2.4.2.8). Catalysed by hypoxanthine phosphoribosyltransferase: BM43_1919.
  dGMP <=> dGDP. ATP + dGMP <=> ADP + dGDP (R02090, EC 2.7.4.8). Catalysed by guanylate kinase: gmk.
  Cytosine => Uracil. Cytosine + H2O <=> Uracil + Ammonia (R00974, EC 3.5.4.1). Catalysed by cytosine/creatinine deaminase: BM43_5035.
  Uracil => UMP. UMP + Diphosphate <=> Uracil + 5-Phospho-alpha-D-ribose 1-diphosphate (R00966, EC 2.4.2.9). Catalysed by uracil phosphoribosyltransferase: upp (BM43_430); pyrimidine operon attenuation protein / uracil phosphoribosyltransferase: BM43_2164.
  UMP => Uridine. UMP + H2O <=> Uridine + Orthophosphate (R00963, EC 3.1.3.5). Catalysed by 5'/3'-nucleotidase: surE.
  CMP => Cytidine. CMP + H2O <=> Cytidine + Orthophosphate (R00511, EC 3.1.3.5). Catalysed by 5'/3'-nucleotidase: surE.
  CMP <=> CDP. ATP + CMP <=> ADP + CDP (R00512, EC 2.7.4.25). Catalysed by CMP/dCMP kinase: cmk (BM43_2341).
  Cytidine => Uridine. Cytidine + H2O <=> Uridine + Ammonia (R01878, EC 3.5.4.5). Catalysed by cytidine deaminase: cdd (BM43_5481).
  dUMP => dUDP. ATP + dUMP <=> ADP + dUDP (R02098, EC 2.7.4.9). Catalysed by dTMP kinase: tmk.
  dUMP => Deoxyuridine. dUMP + H2O <=> Deoxyuridine + Orthophosphate (R02102, EC 3.1.3.5). Catalysed by 5'/3'-nucleotidase: surE.
  dCMP => Deoxycytidine. dCMP + H2O <=> Deoxycytidine + Orthophosphate (R01664, EC 3.1.3.5). Catalysed by 5'/3'-nucleotidase: surE.
  dCMP <=> dCDP. ATP + dCMP <=> ADP + dCDP (R01665, EC 2.7.4.25). Catalysed by CMP/dCMP kinase: cmk.
  Deoxycytidine => Deoxyuridine. Deoxycytidine + H2O <=> Deoxyuridine + Ammonia (R02485, EC 3.5.4.5). Catalysed by cytidine deaminase: cdd.
  dCTP => dUTP. dCTP + H2O <=> dUTP + Ammonia (R02325, EC 3.5.4.13). Catalysed by dCTP deaminase: dcd (BM43_626).
  dTMP => Thymidine. dTMP + H2O <=> Thymidine + Orthophosphate (R01569, EC 3.1.3.5). Catalysed by 5'/3'-nucleotidase: surE.
  Thymidine <=> Thymine. Thymidine + Orthophosphate <=> Thymine + 2-Deoxy-D-ribose 1-phosphate (R01570, EC 2.4.2.4). Catalysed by thymidine phosphorylase: deoA (BM43_5483).
  dTTP => dTMP. dTTP + H2O <=> dTMP + Diphosphate (R11323, EC 3.6.1.-). Catalysed by nucleoside triphosphate pyrophosphatase: maf (BM43_437).
  Inosine => Hypoxanthine. Inosine + H2O <=> Hypoxanthine + D-Ribose (R01770, EC 3.2.2.1). Catalysed by purine nucleosidase: BM43_1629.
  Adenosine <=> AMP. ATP + Adenosine <=> ADP + AMP (R00185, EC 2.7.1.20). Catalysed by adenosine kinase: BM43_1928.
  Adenosine => Adenine. Adenosine + H2O <=> Adenine + D-Ribose (R01245, EC 3.2.2.1). Catalysed by purine nucleosidase: BM43_1629.
  Adenosine <=> Adenine. Adenosine + Orthophosphate <=> Adenine + alpha-D-Ribose 1-phosphate (R01561, EC 2.4.2.1). Catalysed by purine-nucleoside/S-methyl-5'-thioadenosine phosphorylase / adenosine deaminase: BM43_3587.
  Xanthine => Xanthosine 5'-phosphate. Xanthosine 5'-phosphate + Diphosphate <=> Xanthine + 5-Phospho-alpha-D-ribose 1-diphosphate (R02142, EC 2.4.2.8). Catalysed by hypoxanthine phosphoribosyltransferase: BM43_1919.
  Xanthosine 5'-phosphate => Xanthosine. Xanthosine 5'-phosphate + H2O <=> Xanthosine + Orthophosphate (R02719, EC 3.1.3.5). Catalysed by 5'/3'-nucleotidase: surE.
  Xanthosine => Xanthine. Xanthosine + H2O <=> Xanthine + D-Ribose (R02143, EC 3.2.2.1). Catalysed by purine nucleosidase: BM43_1629.
  UTP => UMP. UTP + H2O <=> UMP + Diphosphate (R00662, EC 3.6.1.-). Catalysed by nucleoside triphosphate pyrophosphatase: maf.
  CTP => CMP. CTP + H2O <=> CMP + Diphosphate (R00515, EC 3.6.1.-). Catalysed by nucleoside triphosphate pyrophosphatase: maf.
  Guanosine => Guanine. Guanosine + H2O <=> Guanine + D-Ribose (R01677, EC 3.2.2.1). Catalysed by purine nucleosidase: BM43_1629.
  XTP => Xanthosine 5'-phosphate. XTP + H2O <=> Xanthosine 5'-phosphate + Diphosphate (R02720, EC 3.6.1.66). Catalysed by XTP/dITP diphosphohydrolase: rdgB (BM43_2287).
  dIDP <=> dITP. ATP + dIDP <=> ADP + dITP (R03530, EC 2.7.4.6). Catalysed by nucleoside-diphosphate kinase: BM43_3610.
  dITP => 2'-Deoxyinosine 5'-phosphate. dITP + H2O <=> 2'-Deoxyinosine 5'-phosphate + Diphosphate (R03531, EC 3.6.1.66). Catalysed by XTP/dITP diphosphohydrolase: rdgB.
  2'-Deoxyinosine 5'-phosphate => Deoxyinosine. 2'-Deoxyinosine 5'-phosphate + H2O <=> Deoxyinosine + Orthophosphate (R12958, EC 3.1.3.5). Catalysed by 5'/3'-nucleotidase: surE.
  IDP <=> ITP. ATP + IDP <=> ADP + ITP (R00722, EC 2.7.4.6). Catalysed by nucleoside-diphosphate kinase: BM43_3610.
  dAMP <=> dADP. ATP + dAMP <=> ADP + dADP (R01547, EC 2.7.4.3). Catalysed by adenylate kinase: adk.
  dAMP => Deoxyadenosine. dAMP + H2O <=> Deoxyadenosine + Orthophosphate (R02088, EC 3.1.3.5). Catalysed by 5'/3'-nucleotidase: surE.

[Modules complete in this genome]
  Adenine ribonucleotide biosynthesis, IMP => ADP,ATP (M00049)
  Guanine ribonucleotide biosynthesis, IMP => GDP,GTP (M00050)
  Pyrimidine ribonucleotide biosynthesis, UMP => UDP/UTP,CDP/CTP (M00052)
  Deoxyribonucleotide biosynthesis, ADP/GDP/CDP/UDP => dATP/dGTP/dCTP/dUTP (M00053)
  Pyrimidine deoxyribonucleotide biosynthesis, UDP => dTTP (M00938)
  Guanine ribonucleotide degradation, GMP => Urate (M00959)
  Adenine ribonucleotide degradation, AMP => Urate (M00958)
